Geraniol degradation in Burkholderia mallei (strain ATCC 23344)
Subsystem of Path2Models BMID000000141573, a genome-scale metabolic model of Burkholderia mallei (strain ATCC 23344). It holds 7 reactions and 9 genes.
The model assigns no subsystems; reactions are grouped by the KEGG pathway of their KEGG reaction, so a group may be only a fragment of its pathway. Arrows are two-way because the pipeline did not curate directions.

reaction | equation | compartment | EC | gene rule | PMID
3-methylcrotonyl-CoA:acetyl-CoA C-acyltransferase | CoA + 5-methyl-3-oxo-4-hexenoyl-CoA ⇌ acetyl-CoA(4-) + 3-methylbut-2-enoyl-CoA | intracellular | 2.3.1.16 | BMA0199 | -
7-methyl-3-oxo-6-octenoyl-CoA:acetyl-CoA C-acyltransferase | CoA + 7-methyl-3-oxooct-6-enoyl-CoA OK ⇌ acetyl-CoA(4-) + 5-methylhex-4-enoyl-CoA | intracellular | 2.3.1.-, 2.3.1.16 | BMA0199 | -
R08092 | FADH2 + (2E)-5-methylhexa-2,4-dienoyl-CoA ⇌ 5-methylhex-4-enoyl-CoA + FAD | intracellular | 1.3.99.- | BMA0197 or BMA1811 or BMAA0242 | -
3-hydroxy-5-methylhex-4-enoyl-CoA hydro-lyase | H2O + (2E)-5-methylhexa-2,4-dienoyl-CoA ⇌ 3-hydroxy-5-methylhex-4-enoyl-CoA | intracellular | 4.2.1.-, 4.2.1.17 | BMA0076 or BMAA0544 | -
R08087 | H2O + (R)-(+)-citronellal + NAD(+) ⇌ H(+) + H(+) + NADH(2-) + citronellate | intracellular | 1.2.1.- | BMAA0213 or BMAA0860 or BMAA1328 | -
R08096 | H2O + (S)-(-)-citronellal + NAD(+) ⇌ H(+) + H(+) + NADH(2-) + citronellate | intracellular | 1.2.1.- | BMAA0213 or BMAA0860 or BMAA1328 | -
R08086 | 2 H(+) + NADH(2-) + geranate ⇌ geranial + H2O + NAD(+) | intracellular | 1.2.1.-, 1.2.1.86 | BMAA0213 or BMAA0860 or BMAA1328 | -